Lactobacillus florum 2F (Tjmoutinho/Lactobacillus): Porphyrin and chlorophyll metabolism
Organism: Fructilactobacillus florum
25 reactions and 2 genes.
The model file names no subsystems; reactions are grouped by the subsystem or pathway that their identifiers have in BiGG, VMH, KEGG or MetaCyc, so a group may be only a fragment of its pathway.

1. L-Glutamate:tRNA(Glu) ligase (AMP-forming), EC 6.1.1.17, 6.1.1.24
   ATP + L-Glutamate + tRNA-Glu => PPi + AMP + H+ + L-Glutamyl-tRNA-Glu  (cytosol)
   Genes: 1221537_._3_._peg_._1211

2. precorrin-8X methylmutase, EC 5.4.1.2, 5.4.99.60
   2 H+ + Cobalt-precorrin 8 <=> Cobyrinate  (cytosol)
   Genes: 1221537_._3_._peg_._375

3. Precorrin 8X 11,12-methylmutase, EC 5.4.1.2, 5.4.99.61
   3 H+ + Precorrin 8 <=> Hydrogenobyrinate  (cytosol)
   Genes: 1221537_._3_._peg_._375

4. cobyrinate:L-glutamine amido-ligase (ADP-forming), EC 6.3.5.11
   2 ADP + 2 Phosphate + 2 L-Glutamate + 2 H+ + Cob(II)yrinate diamide => 2 H2O + 2 ATP + 2 L-Glutamine + Cobyrinate  (cytosol)

5. precorrin-6A reductase, EC 1.3.1.54
   NADP + Cobalt-precorrin 6B => NADPH + H+ + Cobalt-precorrin 6  (cytosol)

6. ATP:cobinamide Cobeta-adenosyltransferase, EC 2.5.1.17
   ATP + H+ + Cobinamide => Triphosphate + Adenosyl cobinamide  (cytosol)

7. ATP:cob(I)yrinic acid-a,c-diamide Cobeta-adenosyltransferase, EC 2.5.1.17
   Triphosphate + Adenosyl cobyrinate diamide => ATP + H+ + Cob(I)yrinate diamide  (cytosol)

8. adenosylcobyric acid:(R)-1-aminopropan-2-ol ligase (ADP-forming), EC 6.3.1.10
   ADP + Phosphate + H+ + Adenosyl cobinamide => ATP + 1-Aminopropan-2-ol + Adenosylcobyric acid  (cytosol)

9. adenosylcobyric acid synthase (glutamine-hydrolysing), EC 6.3.5.10
   4 ADP + 4 Phosphate + 4 L-Glutamate + 4 H+ + Adenosylcobyric acid => 4 H2O + 4 ATP + 4 L-Glutamine + Adenosyl cobyrinate diamide  (cytosol)

10. Adenosyl cobinamide kinase, EC 2.7.1.156
   ATP + Adenosyl cobinamide => ADP + H+ + Adenosyl cobinamide phosphate  (cytosol)

11. Adenosyl cobinamide phosphate guanyltransferase, EC 2.7.7.62
   GTP + Adenosyl cobinamide phosphate => PPi + H+ + Adenosylcobinamide-GDP  (cytosol)

12. Adenosylcobalamin 5'-phosphate synthase, EC 2.7.8.26
   alpha-Ribazole + Adenosylcobinamide-GDP => H+ + GMP + Calomide  (cytosol)

13. Nicotinate-nucleotide:dimethylbenzimidazole phospho-D-ribosyltransferase, EC 2.4.2.21
   Nicotinate ribonucleotide + Dimethylbenzimidazole => H+ + Niacin + alpha-Ribazole 5'-phosphate  (cytosol)

14. alpha-ribazole 5-phosphate phosphatase, EC 3.1.3.73
   H2O + alpha-Ribazole 5'-phosphate => Phosphate + alpha-Ribazole  (cytosol)

15. sirohydrochlorin cobalt-lyase, EC 4.99.1.3
   2 H+ + Cobalt-precorrin 2 => Co2+ + Sirohydrochlorin  (cytosol)

16. S-Adenosyl-L-methionine:uroporphyrin-III C-methyltransferase, EC 4.99.1.4
   Sirohydrochlorin + Fe2+ => 2 H+ + Siroheme  (cytosol)

17. protoheme ferro-lyase (protoporphyrin-forming), EC 4.99.1.1
   Heme + 2 H+ => Protoporphyrin + Fe2+  (cytosol)

18. Protoporphyrinogen-IX:oxygen oxidoreductase, EC 1.3.3.4
   6 H2O + 2 Protoporphyrin => 3 O2 + 2 ProtoporphyrinogenIX  (cytosol)

19. Coproporphyrinogen:oxygen oxidoreductase(decarboxylating), EC 1.3.3.3
   2 H2O + 2 CO2 + ProtoporphyrinogenIX => O2 + 2 H+ + CoproporphyrinogenIII  (cytosol)

20. Uroporphyrinogen-III carboxy-lyase, EC 4.1.1.37
   4 CO2 + CoproporphyrinogenIII => 4 H+ + UroporphyrinogenIII  (cytosol)

21. S-Adenosyl-L-methionine:uroporphyrin-III C-methyltransferase, EC 2.1.1.107
   2 S-Adenosyl-L-methionine + UroporphyrinogenIII => 2 S-Adenosyl-homocysteine + H+ + Precorrin 2  (cytosol)

22. precorrin-3B C17-methyltransferase, EC 2.1.1.131
   S-Adenosyl-homocysteine + Cobalt-precorrin 4 => S-Adenosyl-L-methionine + Cobalt-precorrin 3  (cytosol)

23. cobalt-precorrin-4 methyltransferase, EC 2.1.1.133
   S-Adenosyl-homocysteine + H+ + Cobalt-precorrin 5 => S-Adenosyl-L-methionine + Cobalt-precorrin 4  (cytosol)

24. S-Adenosyl-L-methionine:uroporphyrin-III C-methyltransferase, EC 1.3.1.76
   NAD + Precorrin 2 => NADH + 2 H+ + Sirohydrochlorin  (cytosol)

25. Fe(II):oxygen oxidoreductase, EC 1.16.3.1
   2 H2O + 4 fe3 => O2 + 4 H+ + 4 Fe2+  (cytosol)